CA1 (SystemsBioinformatics/pub-data): Pyrimidine catabolism
Organism: Pseudomonas putida KT2440
3 reactions and 2 genes.
The model file names no subsystems; reactions are grouped by the subsystem or pathway that their identifiers have in BiGG, VMH, KEGG or MetaCyc, so a group may be only a fragment of its pathway.

1. Dihydropyrimidinase (5,6-dihydrouracil) (R_DHPM1), EC 3.5.2.2
   H2O + 5,6-dihydrouracil → H+ + N-Carbamoyl-beta-alanine  (cytosol)
   Note: BioCyc: META:DIHYDROPYRIMIDINASE-RXN
BioPath Reaction: RXN01531
MetaNetX (MNX) Equation: MNXR1580
RHEA: 16121;16122;16123;16124
KEGG Reaction: R02269

2. B-ureidopropionase (R_UPPN), EC 3.5.1.6
   H2O + 2 H+ + N-Carbamoyl-beta-alanine → Ammonium + CO2 + Beta-Alanine  (cytosol)
   Genes: PP_0614
   Note: MetaNetX (MNX) Equation: MNXR81826

3. Dihydrouracil dehydrogenase (NADP) (R_DURAD), EC 1.3.1.2
   Nicotinamide adenine dinucleotide phosphate + 5,6-dihydrouracil ⇌ H+ + Nicotinamide adenine dinucleotide phosphate - reduced + Uracil  (cytosol)
   Genes: PP_4038
   Note: BioCyc: META:1.3.1.2-RXN
BioPath Reaction: RXN00652
MetaNetX (MNX) Equation: MNXR1810
RHEA: 18093;18094;18095;18096
KEGG Reaction: R00978